One subsystem of Core_model_1_0_0_alpha (Subasree514/Flux_Simulations), a genome-scale metabolic model of an organism or community that the file does not name: 8 reactions.

1. BRANCHED-CHAINAMINOTRANSFERVAL-RXN:Branched-chain amino acid aminotransferase, EC 2.6.1.42
   L-Valine + 2-KETOGLUTARATE <=> 2-KETO-ISOVALERATE + L-Glutamate  (mitochondrion)

2. 1.2.1.25-RXN
   CO-A + NAD + 2-KETO-ISOVALERATE => ISOBUTYRYL-COA + CARBON-DIOXIDE + NADH  (mitochondrion)

3. MEPROPCOA-FAD-RXN:2-methylacyl-CoA dehydrogenase, EC 1.3.99.12
   ISOBUTYRYL-COA [mitochondrion] + UBIQUINONE [mitochondrion innermembrane interacting with cristal space] => UBIQUINOL [mitochondrion innermembrane interacting with cristal space] + METHACRYL-COA [mitochondrion]

4. METHYLACYLYLCOA-HYDROXY-RXN:Enoyl-CoA hydratase, EC 4.2.1.17
   METHACRYL-COA + H2O => (S)-3-hydroxy-isobutanoyl-CoA  (mitochondrion)

5. 3-HYDROXYISOBUTYRYL-COA-HYDROLASE-RXN:NIL, EC 3.1.2.4
   (S)-3-hydroxy-isobutanoyl-CoA + H2O => H+ + (S)-3-hydroxy-isobutanoate + CO-A  (mitochondrion)

6. RXN-11213
   CO-A + NAD + CH3-MALONATE-S-ALD + H2O => H+ + PROPIONYL-COA + H2CO3 + NADH  (mitochondrion)

7. 3-HYDROXYISOBUTYRATE-DEHYDROGENASE-RXN:NIL, EC 1.1.1.31
   (S)-3-hydroxy-isobutanoate + NAD => H+ + CH3-MALONATE-S-ALD + NADH  (mitochondrion)

8. BRANCHED-CHAINAMINOTRANSFERVAL-RXN:Branched-chain amino acid aminotransferase, EC 2.6.1.42
   L-Valine + 2-KETOGLUTARATE <=> 2-KETO-ISOVALERATE + L-Glutamate  (plastid)

Subsystem: L-valine degradation I